A KEGG organism pathway
Organism: Streptomyces sp. HP-A2021 (Prokaryotes > Bacteria > Actinomycetota > Streptomyces)
Genes are placed on KEGG's reference pathway by orthology. The organism may not use every step.
Only part of this genome's gene assignments is listed here.

Reactions:
  Ubiquinone + NADH + H+ => Ubiquinol + NAD+. Ubiquinone + NADH + H+ + 4 H+ <=> Ubiquinol + NAD+ + 4 H+ (R11945, EC 7.1.1.2). Catalysed by NADH-quinone oxidoreductase subunit A: MQE23_18380; NADH-quinone oxidoreductase subunit E: nuoE (MQE23_18630); NADH-quinone oxidoreductase subunit F: nuoF (MQE23_18625); NADH-quinone oxidoreductase subunit K: nuoK (MQE23_18600).

Other genes on the map:
  atpA (MQE23_14600): F-type H+/Na+-transporting ATPase subunit alpha [K02111; EC 7.1.2.2, 7.2.2.1]
  atpD (MQE23_14590): F-type H+/Na+-transporting ATPase subunit beta [K02112; EC 7.1.2.2, 7.2.2.1]
  MQE23_14605: F0F1 ATP synthase subunit delta [K02113]
  ctaD (MQE23_11775): cytochrome c oxidase subunit I [K02274; EC 7.1.1.9]
  ctaD (MQE23_32270): cytochrome c oxidase subunit I [K02274; EC 7.1.1.9]
  ctaD (MQE23_34735): cytochrome c oxidase subunit I [K02274; EC 7.1.1.9]
  ctaD (MQE23_40970): cytochrome c oxidase subunit I [K02274; EC 7.1.1.9]
  coxB (MQE23_32265): cytochrome c oxidase subunit II [K02275; EC 7.1.1.9]
  MQE23_32300: Rieske (2Fe-2S) protein [K03890; EC 7.1.1.8]

This pathway is Oxidative phosphorylation - Streptomyces sp. HP-A2021.
KEGG pathway sthp00190
Class: Metabolism > Energy metabolism

Modules complete in this genome:
  NADH:quinone oxidoreductase, prokaryotes (M00144)
  Cytochrome bc1 complex respiratory unit (M00151)
  Cytochrome c oxidase, prokaryotes (M00155)
  F-type ATPase, prokaryotes and chloroplasts (M00157)
